EMBL GEMs Paeniclostridium sordellii CBA7122: Transport, Outer Membrane Porin
Organism: Paeniclostridium sordellii CBA7122
59 reactions and 4 genes.
The model file names no subsystems; reactions are grouped by the subsystem or pathway that their identifiers have in BiGG, VMH, KEGG or MetaCyc, so a group may be only a fragment of its pathway.

1. (R)-Propane-1,2-diol transport via diffusion (extracellular to periplasm)
   (R)-Propane-1,2-diol [extracellular space] <-> (R)-Propane-1,2-diol [periplasm]

2. (S)-Propane-1,2-diol transport via diffusion (extracellular to periplasm)
   (S)-Propane-1,2-diol [extracellular space] <-> (S)-Propane-1,2-diol [periplasm]

3. LalaDgluMdap (tripeptide) transport via diffusion (extracellular to periplasm)
   L-alanine-D-glutamate-meso-2,6-diaminoheptanedioate [extracellular space] <-> L-alanine-D-glutamate-meso-2,6-diaminoheptanedioate [periplasm]

4. LalaDgluMdapDala (pentapeptide) transport via diffusion (extracellular to periplasm)
   L-alanine-D-glutamate-meso-2,6-diaminoheptanedioate-D-alanine [extracellular space] <-> L-alanine-D-glutamate-meso-2,6-diaminoheptanedioate-D-alanine [periplasm]

5. Acetate transport via diffusion (extracellular to periplasm)
   Acetate [extracellular space] <-> Acetate [periplasm]
   Genes: WP_055328207.1 or WP_057536703.1

6. Adenine transport via diffusion (extracellular to periplasm)
   Adenine [extracellular space] <-> Adenine [periplasm]

7. D-alanyl-D-alanine (DalaDala) transport via diffusion (extracellular to periplasm)
   D-Alanyl-D-alanine [extracellular space] <-> D-Alanyl-D-alanine [periplasm]

8. L-alanine transport via diffusion (extracellular to periplasm)
   L-Alanine [extracellular space] <-> L-Alanine [periplasm]

9. GlcNAc-anhMurNAc transport via diffusion (extracellular to periplasm)
   N-Acetyl-D-glucosamine(anhydrous)N-Acetylmuramic acid [extracellular space] <-> N-Acetyl-D-glucosamine(anhydrous)N-Acetylmuramic acid [periplasm]

10. L-aspartate transport via diffusion (extracellular to periplasm)
   L-Aspartate [extracellular space] <-> L-Aspartate [periplasm]

11. Butyrate transport via diffusion (extracellular to periplasm)
   Butyrate (n-C4:0) [extracellular space] <-> Butyrate (n-C4:0) [periplasm]
   Genes: WP_055328207.1 or WP_057536703.1

12. Calcium (Ca+2) transport via diffusion (extracellular to periplasm), EC 3.6.3.8
   Calcium [extracellular space] <-> Calcium [periplasm]
   Genes: WP_055328207.1 or WP_057536703.1

13. Cadmium (Cd+2) transport via diffusion (extracellular to periplasm)
   Cadmium [extracellular space] <-> Cadmium [periplasm]
   Genes: WP_055328207.1 or WP_057536703.1

14. Chloride (Cl-1) transport via diffusion (extracellular to periplasm)
   Chloride [extracellular space] <-> Chloride [periplasm]
   Genes: WP_055328207.1 or WP_057536703.1

15. CO2 transport via diffusion (extracellular to periplasm)
   CO2 [extracellular space] <-> CO2 [periplasm]
   Genes: WP_055328207.1 or WP_057536703.1

16. Cobalt (Co+2) transport via diffusion (extracellular to periplasm)
   Co2+ [extracellular space] <-> Co2+ [periplasm]
   Genes: WP_055328207.1 or WP_057536703.1

17. Copper (Cu+2) transport via diffusion (extracellular to periplasm)
   Cu2+ [extracellular space] <-> Cu2+ [periplasm]
   Genes: WP_055328207.1 or WP_057536703.1

18. Ethanol transport via diffusion (extracellular to periplasm)
   Ethanol [extracellular space] <-> Ethanol [periplasm]
   Genes: WP_055328207.1 or WP_057536703.1

19. Formaldehyde transport via diffusion (extracellular to periplasm)
   Formaldehyde [extracellular space] <-> Formaldehyde [periplasm]

20. Iron (II) transport via diffusion (extracellular to periplasm)
   Fe2+ [extracellular space] <-> Fe2+ [periplasm]
   Genes: WP_055328207.1 or WP_057536703.1

21. Iron (III) transport via diffusion (extracellular to periplasm)
   Fe3+ [extracellular space] <-> Fe3+ [periplasm]
   Genes: WP_055328207.1 or WP_057536703.1

22. Formate transport via diffusion (extracellular to periplasm)
   Formate [extracellular space] <-> Formate [periplasm]
   Genes: WP_055328207.1 or WP_057536703.1

23. L-fucose transport via diffusion (extracellular to periplasm)
   L-Fucose [extracellular space] <-> L-Fucose [periplasm]

24. Fumarate transport via diffusion (extracellular to periplasm)
   Fumarate [extracellular space] <-> Fumarate [periplasm]

25. D-glucuronat transport via diffusion (extracellular to periplasm)
   D-Glucuronate [extracellular space] <-> D-Glucuronate [periplasm]
   Genes: WP_055328207.1 or WP_057536703.1

26. Glyceraldehyde transport via diffusion (extracellular to periplasm)
   D-Glyceraldehyde [extracellular space] <-> D-Glyceraldehyde [periplasm]

27. Glycerol transport via diffusion (extracellular to periplasm)
   Glycerol [extracellular space] <-> Glycerol [periplasm]
   Genes: WP_055328207.1 or WP_057536703.1

28. Glycine transport via diffusion (extracellular to periplasm)
   Glycine [extracellular space] <-> Glycine [periplasm]

29. H2O transport via diffusion (extracellular to periplasm)
   H2O [extracellular space] <-> H2O [periplasm]
   Genes: ATCC9714_RS08155 [WP_021129754_1] or WP_055328207.1 or WP_057536703.1 (can also be spontaneous)

30. Hydrogen transport via diffusion (extracellular to periplasm)
   H2 [extracellular space] <-> H2 [periplasm]
   Genes: WP_055328207.1 or WP_057536703.1

31. L-histidine transport via diffusion (extracellular to periplasm)
   L-Histidine [extracellular space] <-> L-Histidine [periplasm]

32. Proton transport via diffusion (extracellular to periplasm)
   H+ [extracellular space] <-> H+ [periplasm]
   Genes: WP_055328207.1 or WP_057536703.1

33. Hypoxanthine transport via diffusion (extracellular to periplasm)
   Hypoxanthine [extracellular space] <-> Hypoxanthine [periplasm]
   Genes: WP_055328207.1 or WP_057536703.1

34. L-isoleucine transport via diffusion (extracellular to periplasm)
   L-Isoleucine [extracellular space] <-> L-Isoleucine [periplasm]
   Genes: WP_055328207.1 or WP_057536703.1

35. Inositol transport via diffusion (extracellular to periplasm)
   Myo-Inositol [extracellular space] <-> Myo-Inositol [periplasm]

36. Potassium transport via diffusion (extracellular to periplasm)
   Potassium [extracellular space] <-> Potassium [periplasm]
   Genes: WP_055328207.1 or WP_057536703.1

37. L-alanyl-L-glutamate transport via diffusion (extracellular to periplasm)
   L-alanine-L-glutamate [extracellular space] <-> L-alanine-L-glutamate [periplasm]

38. L-leucine transport via diffusion (extracellular to periplasm)
   L-Leucine [extracellular space] <-> L-Leucine [periplasm]
   Genes: WP_055328207.1 or WP_057536703.1

39. Methanol transport via diffusion (extracellular to periplasm)
   Methanol [extracellular space] <-> Methanol [periplasm]
   Genes: WP_055328207.1 or WP_057536703.1

40. Magnesium (Mg+2) transport via diffusion (extracellular to periplasm)
   Magnesium [extracellular space] <-> Magnesium [periplasm]
   Genes: WP_055328207.1 or WP_057536703.1

41. Manganese (Mn+2) transport via diffusion (extracellular to periplasm)
   Mn2+ [extracellular space] <-> Mn2+ [periplasm]
   Genes: WP_055328207.1 or WP_057536703.1

42. Nitrious oxide transport via diffusion (extracellular to periplasm)
   Nitrous oxide [extracellular space] <-> Nitrous oxide [periplasm]

43. Sodium transport via diffusion (extracellular to periplasm)
   Sodium [extracellular space] <-> Sodium [periplasm]
   Genes: WP_055328207.1 or WP_057536703.1

44. Ammonia transport via diffusion (extracellular to periplasm)
   Ammonium [extracellular space] <-> Ammonium [periplasm]
   Genes: WP_055328207.1 or WP_057536703.1 (can also be spontaneous)

45. Nickel transport via diffusion (extracellular to periplasm)
   Nickel [extracellular space] <-> Nickel [periplasm]
   Genes: WP_055328207.1 or WP_057536703.1

46. Nitrite transport via diffusion (extracellular to periplasm)
   Nitrite [extracellular space] <-> Nitrite [periplasm]
   Genes: WP_055328207.1 or WP_057536703.1

47. Nitrate transport via diffusion (extracellular to periplasm)
   Nitrate [extracellular space] <-> Nitrate [periplasm]
   Genes: WP_055328207.1 or WP_057536703.1

48. Phosphate transport via diffusion (extracellular to periplasm)
   Phosphate [extracellular space] <-> Phosphate [periplasm]
   Genes: WP_055328207.1 or WP_057536703.1

49. Pantothenate transport via diffusion (extracellular to periplasm)
   (R)-Pantothenate [extracellular space] <-> (R)-Pantothenate [periplasm]

50. Propionate transport via diffusion
   Propionate (n-C3:0) [extracellular space] <-> Propionate (n-C3:0) [periplasm]
   Genes: WP_055328207.1 or WP_057536703.1

51. Pyruvate transport via diffusion (extracellular to periplasm)
   Pyruvate [extracellular space] <-> Pyruvate [periplasm]
   Genes: WP_055328207.1 or WP_057536703.1

52. Ribose transport via diffusion (extracellular to periplasm)
   D-Ribose [extracellular space] <-> D-Ribose [periplasm]

53. Salicin transport transport via diffusion extracellular to periplasm
   Salicin [extracellular space] <-> Salicin [periplasm]

54. Sulfate transport via diffusion (extracellular to periplasm)
   Sulfate [extracellular space] <-> Sulfate [periplasm]
   Genes: WP_055328207.1 or WP_057536703.1

55. Sucrose transport transport via diffusion (extracellular to periplasm)
   Sucrose [extracellular space] <-> Sucrose [periplasm]

56. Sucrose transport via permease
   Sucrose [periplasm] -> Sucrose [cytosol]
   Genes: WP_057551245.1

57. Trehalose transport via diffusion (extracellular to periplasm)
   Trehalose [extracellular space] <-> Trehalose [periplasm]

58. L-valine transport via diffusion (extracellular to periplasm)
   L-Valine [extracellular space] <-> L-Valine [periplasm]
   Genes: WP_055328207.1 or WP_057536703.1

59. Zinc (Zn+2) transport via diffusion (extracellular to periplasm)
   Zinc [extracellular space] <-> Zinc [periplasm]
   Genes: WP_055328207.1 or WP_057536703.1